One subsystem of AGORA2 Escherichia coli M863, a genome-scale metabolic model of Escherichia coli M863, version 2.01: 3 reactions and 2 genes.

1. 6, 7-Dihydropteridine Reductase, EC 1.5.1.34
   6,7-dihydrobiopterin + H+ + NADH -> NAD+ + 5,6,7,8-tetrahydrobiopterin  (cytosol)
   Genes: ERJG_RS18485

2. GTP Cyclohydrolase I, EC 3.5.4.16
   GTP + H2O -> 7,8-dihydroneopterin 3-triphosphate(4-) + Formate + H+  (cytosol)
   Genes: 656420.3.621_1.peg

3. NADPH:6, 7-Dihydropteridine Oxidoreductase Ec:1.5.1.34
   6,7-dihydrobiopterin + H+ + NADPH -> NADP+ + 5,6,7,8-tetrahydrobiopterin  (cytosol)
   Genes: ERJG_RS18485

Genes: ERJG_RS18485, 656420.3.621_1.peg

Subsystem: Tetrahydrobiopterin metabolism